metabolic-reactions (AgileBioFoundry/synelcyc): L-lysine biosynthesis I
Organism: an organism or community that the file does not name
7 reactions.
The model file names no subsystems; reactions are grouped by the subsystem or pathway that their identifiers have in BiGG, VMH, KEGG or MetaCyc, so a group may be only a fragment of its pathway.

1. LL-2,6-Diaminoheptanedioate 2-epimerase, EC 5.1.1.7
   L,L-diaminopimelate → meso-diaminopimelate  (CCO-CYTOSOL)
   Rhea 15396; KEGG R02735

2. meso-2,6-Diaminoheptanedioate carboxy-lyase, EC 4.1.1.20
   H+ + meso-diaminopimelate → CO2 + L-lysine  (CCO-CYTOSOL)
   Rhea 15102; KEGG R00451

3. N-Succinyl-L-2,6-diaminoheptanedioate:2-ocoglytarate, EC 2.6.1.17
   2-oxoglutarate + N-succinyl-L,L-2,6-diaminopimelate ⇌ L-glutamate + N-succinyl-2-amino-6-ketopimelate  (CCO-CYTOSOL)
   Rhea 11963; KEGG R04475

4. ATP:L-aspartate 4-phosphotransferase, EC 2.7.2.4
   L-aspartate + ATP → L-aspartyl-4-phosphate + ADP  (CCO-CYTOSOL)
   Rhea 23779; KEGG R00480

5. L-Aspartate-4-semialdehyde:NADP+ oxidoreductase (phosphorylating), EC 1.2.1.11
   H+ + NADPH + L-aspartyl-4-phosphate → NADP+ + phosphate + L-aspartate-semialdehyde  (CCO-CYTOSOL)
   Rhea 24287; KEGG R02291

6. L-Aspartate-4-semialdehyde hydro-lyase (adding pyruvate and, EC 4.3.3.7
   pyruvate + L-aspartate-semialdehyde → (2S,4S)-4-hydroxy-2,3,4,5-tetrahydrodipicolinate + H2O + H+  (CCO-CYTOSOL)
   KEGG R10147, R02292

7. RXN-14014, EC 1.17.1.8
   (2S,4S)-4-hydroxy-2,3,4,5-tetrahydrodipicolinate + NADPH + H+ → (S)-2,3,4,5-tetrahydrodipicolinate + NADP+ + H2O  (CCO-CYTOSOL)
   Rhea 35333; KEGG R04199, R04198